ibsu1147_bigg (kagekageyamayama/B.subtillis-EPS-GEM), a genome-scale metabolic model of Bacillus subtilis subsp. subtilis str. 168: subsystems with one or two reactions
The model file names no subsystems; reactions are grouped by the subsystem or pathway that their identifiers have in BiGG, VMH, KEGG or MetaCyc, so a group may be only a fragment of its pathway.

ROS Detoxification
- 2 H2O2 -> 2 H2O + Oxygen in the cytosol. Catalase (EC 1.11.1.6), encoded by katX or katE or katA.

Glycolysis / Gluconeogenesis;Alanine and aspartate metabolism
- H+ + Pyruvate + Thiamin diphosphate -> 2-(alpha-Hydroxyethyl)thiamine diphosphate + CO2 in the cytosol. Pyruvate dehydrogenase E1 component alpha subunit (EC 1.2.4.1);Pyruvate dehydrogenase E1 component beta subunit (EC 1.2.4.1)(BSU14590);Acetolactate synthase small subunit (EC 2.2.1.6)(BSU28300);Acetolactate synthase large subunit (EC 2.2.1.6)(BSU28310);Acetolactate synthase, catabolic (EC 2.2.1.6)(BSU36010), encoded by (pdhA and pdhB) or (ilvH and ilvB) or alsS.

Cell wall
- Chitobiose + H2O <-> 2 N-Acetyl-D-glucosamine in the cytosol. Beta-hexosaminidase (EC 3.2.1.52), encoded by nagZ.
- 45 UDP-N-acetyl-D-galactosamine + 45 UDP-glucuronate <-> 45 H+ + teichuronic acid (GlcA + GalNac, 45 repeating unit) + 45 UDP + 45 UMP in the cytosol. Putative teichuronic acid biosynthesis glycosyl transferase TuaH;Putative N-acetylgalactosaminyl-diphosphoundecaprenol glucuronosyltransferase(BSU35550);Putative teichuronic acid biosynthesis glycosyl transferase TuaC(BSU35590);Putative undecaprenyl-phosphate N-acetylgalactosaminyl 1-phosphate transferase|teichuronic acid biosynthesis glycosyltransferase TuaA(BSU35610);Teichuronic acid biosynthesis protein TuaF(BSU35560);Teichuronic acid biosynthesis protein TuaE, putative secreted polysaccharide polymerase(BSU35570);Teichuronic acid biosynthesis protein TuaB(BSU35600), encoded by tuaH and tuaG and tuaF and tuaE and tuaC and tuaB and tuaAn.

Biomass and maintenance functions
- ATP + H2O -> ADP + H+ + Orthophosphate in the cytosol. ATP maintenance requirement (EC 3.6.1.15, 3.6.1.3, 3.6.1.5), no gene assigned.

UREA CYCLE
- H2O + 2 H+ + Urea -> CO2 + 2 NH3 in the cytosol. Urease alpha subunit (EC 3.5.1.5);Urease beta subunit (EC 3.5.1.5)(BSU36650);Urease gamma subunit (EC 3.5.1.5)(BSU36660), encoded by ureC and ureB and ureA.
- L-Glutamate 5-semialdehyde + H2O + NAD+ <-> L-Glutamate + 2 H+ + NADH in the cytosol. Delta-1-pyrroline-5-carboxylate dehydrogenase (EC 1.5.1.12), encoded by rocA or putC.

NAD Biosynthesis
- ATP + Deamino-NAD+ + NH3 -> AMP + NAD+ + Pyrophosphate in the cytosol. NAD synthetase (EC 6.3.1.5), encoded by nadE.
- 2 H+ + 5-Phospho-alpha-D-ribose 1-diphosphate + Pyridine-2,3-dicarboxylate -> CO2 + Nicotinate D-ribonucleotide + Pyrophosphate in the cytosol. Quinolinate phosphoribosyltransferase [decarboxylating] (EC 2.4.2.19), encoded by nadC.

Cholesterol metabolism
- 2 Acetyl-CoA <-> Acetoacetyl-CoA + CoA in the cytosol. 3-ketoacyl-CoA thiolase (EC 2.3.1.16)|Acetyl-CoA acetyltransferase (EC 2.3.1.9);3-ketoacyl-CoA thiolase [isoleucine degradation] (EC 2.3.1.16)(BSU24170), encoded by yhfS or mmgA or fadA.
- Acetoacetyl-CoA + Acetyl-CoA + H2O -> CoA + H+ + (S)-3-Hydroxy-3-methylglutaryl-CoA in the cytosol. Hydroxymethylglutaryl-CoA synthase (EC 2.3.3.10), encoded by pksG.

Amino sugar and nucleotide sugar metabolism
- UDP-glucose -> UDP-4-dehydro-6-deoxy-D-glucose + H2O in the cytosol. UDP-N-acetylglucosamine 4,6-dehydratase (EC 4.2.1.-), encoded by spsMn.
- UDP-glucuronate <-> UDP-L-iduronate in the cytosol. UDP-glucuronate 5'-epimerase (EC 5.1.3.12), encoded by ytcB.

Pyruvate Met
- Acetyl phosphate + H2O -> Acetate + 2 H+ + Orthophosphate in the cytosol. Acylphosphate phosphohydrolase (EC 3.6.1.7), putative, encoded by acyP.

Alanine, aspartate and glutamate metabolism
- Acetamide + H2O -> Acetate + NH3 in the cytosol. Aliphatic amidase amiE (EC 3.5.1.4), encoded by mtnU.

TCA cycle
- ATP + HCO3- + Pyruvate -> ADP + H+ + Oxaloacetate + Orthophosphate in the cytosol. Pyruvate carboxyl transferase (EC 6.4.1.1), encoded by pycA.

Amino Acid Metabolism
- L-Alanine + H2O + NAD+ <-> H+ + NADH + NH3 + Pyruvate in the cytosol. Alanine dehydrogenase (EC 1.4.1.1), encoded by ald.
- N-Acetylornithine + L-Glutamate <-> N-Acetyl-L-glutamate + L-Ornithine in the cytosol. Glutamate N-acetyltransferase (EC 2.3.1.35)|N-acetylglutamate synthase (EC 2.3.1.1), encoded by argJ.

Glycine, serine and threonine metabolism;Lysine biosynthesis
- L-Aspartate + ATP + H+ -> 4-Phospho-L-aspartate + ADP in the cytosol. Aspartokinase (EC 2.7.2.4), encoded by dapG or lysCA or thrD.

Nucleotide interconversion
- ATP + H+ + Sulfate -> Adenylyl sulfate + Pyrophosphate in the cytosol. Sulfate adenylyltransferase, dissimilatory-type (EC 2.7.7.4), encoded by yitA or sat.
- ATP + Deoxyadenosine -> ADP + dAMP in the cytosol. Deoxyadenosine kinase (EC 2.7.1.76)|Deoxyguanosine kinase (EC 2.7.1.113), encoded by dck or dgk.

Nucleotide Metabolism
- ATP + NH3 + UTP -> ADP + CTP + 2 H+ + Orthophosphate in the cytosol. CTP synthase (EC 6.3.4.2), encoded by pyrG.

Inositol Metabolism
- CoA + 3-Oxopropanoate + NAD+ <-> Acetyl-CoA + CO2 + NADH in the cytosol. Methylmalonate-semialdehyde dehydrogenase [inositol] (EC 1.2.1.27), encoded by iolA.
- 3,5/4-Trihydroxycyclohexa-1,2-dione + H2O -> 2-Deoxy-5-keto-D-gluconic acid + H+ in the cytosol. Epi-inositol hydrolase (EC 3.7.1), encoded by iolD.

Dioxin degradation
- 2 H+ + NADH + Oxygen + Salicylate -> Catechol + CO2 + H2O + NAD+ in the cytosol. Salicylate hydroxylase (EC 1.14.13.1), encoded by flvM.

Teichoic acid biosynthesis
- CTP + sn-Glycerol 3-phosphate <-> CDP-glycerol + Pyrophosphate in the cytosol. Glycerol-3-phosphate cytidylyltransferase (EC 2.7.7.39), encoded by tagD.
- all-trans-Hexaprenyl diphosphate + Isopentenyl diphosphate -> all-trans-Heptaprenyl diphosphate + Pyrophosphate in the cytosol. Heptaprenyl diphosphate synthase component II (EC 2.5.1.30);Heptaprenyl diphosphate synthase component I (EC 2.5.1.30)(BSU22760), encoded by hepT and hepS.

Stickland Reaction
- 2-Oxoglutarate + D-Alanine -> D-Glutamate + Pyruvate in the cytosol. D-alanine aminotransferase (EC 2.6.1.21) (D-aspartate aminotransferase) (D-amino acid aminotransferase) (D-amino acid transaminase) (DAAT), encoded by dat.

Cofactor biosynthesis: Folate biosynthesis
- 5-Methyltetrahydrofolate + NADP+ <-> H+ + 5,10-Methylenetetrahydrofolate + NADPH in the cytosol. 5,10-methylenetetrahydrofolate reductase (EC 1.5.1.20)|Homolog of homocysteine-binding domain, encoded by samT.

Ubiquinone Biosynthesis
- 4-Hydroxybenzoyl-CoA + H2O -> 4-Hydroxybenzoate + CoA + H+ in the cytosol. 4-hydroxybenzoyl-CoA thioesterase family active site (EC 3.1.2.23), encoded by yneP.

Lysine degradation
- Acetoacetate + Butanoyl-CoA <-> Butanoic acid + Acetoacetyl-CoA in the cytosol. Butyrate-acetoacetate CoA-transferase subunit B (EC 2.8.3.9);Butyrate-acetoacetate CoA-transferase subunit A (EC 2.8.3.9)(BSU38990), encoded by scoB and scoA.

Glycolysis / Gluconeogenesis;Carbon fixation
- 3-Phospho-D-glycerate + ATP + H+ <-> 3-Phospho-D-glyceroyl phosphate + ADP in the cytosol. Phosphoglycerate kinase (EC 2.7.2.3), encoded by pgk.

Pentose phosphate pathway;Carbon fixation
- D-Ribulose 5-phosphate <-> D-Xylulose 5-phosphate in the cytosol. Ribulose-phosphate 3-epimerase (EC 5.1.3.1), encoded by rpe.

Nucleic acid degradation
- 3'-AMP + H2O -> Adenosine + H+ + Orthophosphate in the cytosol. 5'-nucleotidase yjjG (EC 3.1.3.5);2',3'-cyclic-nucleotide 2'-phosphodiesterase (EC 3.1.4.16)|5'-nucleotidase (EC 3.1.3.5)(BSU07840), encoded by yfkN or pynN.

Phenylalanine metabolism
- 2-Oxoglutarate + D-Phenylalanine <-> D-Glutamate + Phenylpyruvate in the cytosol. D-alanine aminotransferase (EC 2.6.1.21) (D-aspartate aminotransferase) (D-amino acid aminotransferase) (D-amino acid transaminase) (DAAT), encoded by dat.

Murein Biosynthesis
- N-Acetyl-D-mannosamine + H2O + Phosphoenolpyruvate -> N-Acetylneuraminate + H+ + Orthophosphate in the cytosol. N-acetylneuraminate synthase (EC 2.5.1.56), encoded by spsE.

Carbon fixation
- D-Sedoheptulose 1,7-bisphosphate <-> Glycerone phosphate + D-Erythrose 4-phosphate in the cytosol. Fructose-bisphosphate aldolase class II (EC 4.1.2.13), encoded by fbaA.

One carbon pool by folate
- Dihydrofolate + NADP+ <-> Folate + H+ + NADPH in the cytosol. Dihydrofolate reductase (EC 1.5.1.3), encoded by dfrA.
- 5-Formyltetrahydrofolate + ATP -> ADP + 5,10-Methenyltetrahydrofolate + Orthophosphate in the cytosol. 5-formyltetrahydrofolate cyclo-ligase (EC 6.3.3.2), encoded by folN.

Lysine metabolism
- L-2-Aminoadipate 6-semialdehyde -> H2O + H+ + 2,3,4,5-Tetrahydropyridine-2-carboxylate in the cytosol. AAPSAS (EC 1.2.1.31, 1.4.1.18), no gene assigned.
- 6-Amino-2-oxohexanoate -> 1,2-Didehydropiperidine-2-carboxylate + H2O + H+ in the cytosol. PPD2CSPp spontaneous cyclization reaction, no gene assigned.

Raffinose Metabolism
- H2O + Raffinose <-> D-Fructose + Melibiose in the cytosol. Sucrose-6-phosphate hydrolase (EC 3.2.1.26), encoded by sacA.

Phosphate and sulfur
- H2O + Trimetaphosphate <-> H+ + Triphosphate in the cytosol. Trimetaphosphate hydrolase, no gene assigned.

Alternate Carbon and Nitrogen source, Amines and Polyamines Metabolism
- Betaine aldehyde + H2O + NADP+ <-> Betaine + 2 H+ + NADPH in the cytosol. Betaine aldehyde dehydrogenase (EC 1.2.1.8), encoded by gbsA.

Gluconeogenesis
- Acetyl-CoA + Dihydrolipoamide <-> S-Acetyldihydrolipoamide + CoA in the cytosol. Dihydrolipoamide acetyltransferase component of pyruvate dehydrogenase complex (EC 2.3.1.12), encoded by pdhC.

4 hydroxyphenylacetate catabolism
- 4-Hydroxyphenylacetate + H+ + NADH + Oxygen -> 3,4-Dihydroxyphenylacetate + H2O + NAD+ in the cytosol. 4-hydroxyphenylacetate 3-monooxygenase (EC 1.14.13.3), encoded by yoaI.

Aminobenzoate degradation
- 4-Nitrophenyl phosphate + H2O -> 4-Nitrophenol + H+ + Orthophosphate in the cytosol. Alkaline phosphatase (EC 3.1.3.1), encoded by phoB.
- Benzamide + H2O -> Benzoate + NH3 in the cytosol. Aliphatic amidase amiE (EC 3.5.1.4), encoded by mtnU.

Penicillin and cephalosporin biosynthesis
- Cephalosporin C + H2O <-> Deacetylcephalosporin C + Acetate + H+ in the cytosol. cephalosporin C deacetylase, encoded by cah.

Folate biosynthesis
- 4-Aminobenzoate + 2-Amino-4-hydroxy-6-hydroxymethyl-7,8-dihydropteridine <-> Dihydropteroate + H2O in the cytosol. Dihydropteroate synthase (EC 2.5.1.15), encoded by folP.
- 2-Amino-4-hydroxy-6-(erythro-1,2,3-trihydroxypropyl)dihydropteridine triphosphate + 3 H2O -> 2-Amino-4-hydroxy-6-(D-erythro-1,2,3-trihydroxypropyl)-7,8- dihydropteridine + 3 H+ + 3 Orthophosphate in the cytosol. Alkaline phosphatase (EC 3.1.3.1), encoded by phoB or phoA.

Aromatic Acid Breakdown
- 3-Hydroxyphenylacetate + H+ + NADH + Oxygen -> 3,4-Dihydroxyphenylacetate + H2O + NAD+ in the cytosol. 4-hydroxyphenylacetate 3-monooxygenase (EC 1.14.13.3), encoded by yoaI.

Proline Metabolism
- L-Glutamate 5-semialdehyde -> (S)-1-Pyrroline-5-carboxylate + H2O + H+ in the cytosol. L glutamate 5 semialdehyde dehydratase  reversible  mitochondrial, no gene assigned.

Citrate cycle (TCA cycle)
- 3-Carboxy-1-hydroxypropyl-ThPP + Lipoamide <-> S-Succinyldihydrolipoamide + Thiamin diphosphate in the cytosol. 2-oxoglutarate dehydrogenase E1 component (EC 1.2.4.2), encoded by odhA.

Riboflavin metabolism
- 5-Amino-6-(5'-phosphoribitylamino)uracil + NADP+ <-> 5-Amino-6-(5'-phosphoribosylamino)uracil + H+ + NADPH in the cytosol. 5-amino-6-(5-phosphoribosylamino)uracil reductase (EC 1.1.1.193)|Diaminohydroxyphosphoribosylaminopyrimidine deaminase (EC 3.5.4.26), encoded by ribD.

tRNA Metabolism
- ATP + L-Glutamate + tRNA(Gln) -> AMP + L-Glutamyl-tRNA(Gln) + Pyrophosphate in the cytosol. Glutamyl-tRNA synthetase (EC 6.1.1.17)|Glutamyl-tRNA(Gln) synthetase, encoded by gltX.

Cyanoamino acid metabolism
- 3-Cyano-L-alanine + L-Glutamate + H+ -> gamma-Glutamyl-beta-aminopropiononitrile + CO2 + H2O in the cytosol. Gamma-glutamyltranspeptidase (EC 2.3.2.2), encoded by ggt.

Primary bile acid biosynthesis
- Glycochenodeoxycholate + H2O <-> Chenodeoxycholate + Glycine in the cytosol. Choloylglycine hydrolase (EC 3.5.1.24), encoded by yxeI.
- Glycocholate + H2O <-> 3alpha,7alpha,12alpha-Trihydroxy-5beta-cholanate + Glycine in the cytosol. Choloylglycine hydrolase (EC 3.5.1.24), encoded by yxeI.

Peptidoglycan biosynthesis
- N-Acetylmuramoyl-Ala + H2O <-> N-Acetyl-D-muramoate + L-Alanine in the cytosol. Germination-specific N-acetylmuramoyl-L-alanine amidase (EC 3.5.1.28), cell wall hydrolase CwlD;N-acetylmuramoyl-L-alanine amidase cwlH precursor (EC 3.5.1.28)(BSU25710);N-acetylmuramoyl-L-alanine amidase xlyB (EC 3.5.1.28) (Cell wall hydrolase) (Autolysin)(BSU12460);N-acetylmuramoyl-L-alanine amidase xlyA (EC 3.5.1.28) (Cell wall hydrolase) (Autolysin)(BSU12810);Sporulation-specific N-acetylmuramoyl-L-alanine amidase (EC 3.5.1.28) (Cell wall hydrolase) (Autolysin)(BSU17410);N-acetylmuramoyl-L-alanine amidase cwlA (EC 3.5.1.28) (Cell wall hydrolase) (Autolysin)(BSU25900);N-acetylmuramoyl-L-alanine amidase(BSU02600);N-acetylmuramoyl-L-alanine amidase(BSU13820);N-acetylmuramoyl-L-alanine amidase(BSU22930);N-acetylmuramoyl-L-alanine amidase(BSU21410);N-acetylmuramoyl-L-alanine amidase(BSU27580);N-acetylmuramoyl-L-alanine amidase (major autolysin) (CWBP49)(BSU35620);N-acetylmuramoyl-L-alanine amidase(BSU24190);N-acetylmuramoyl-L-alanine amidase, family 4(BSU31120), encoded by cwlD or cwlH or xlyB or xlyA or cwlC or cwlA or cwlJ or ykvT or sleB or blyA or yrvJ or lytC or yqiI or lytG.
- UDP-N-acetyl-D-glucosamine + Undecaprenyl-diphospho-N-acetylmuramoyl-L-alanyl-D-glutamyl-meso- 2,6-diaminopimeloyl-D-alanyl-D-alanine <-> Undecaprenyl-diphospho-N-acetylmuramoyl-(N-acetylglucosamine)-L- alanyl-D-glutamyl-meso-2,6-diaminopimeloyl-D-alanyl-D-alanine + UDP in the cytosol. UDP-N-acetylglucosamine--N-acetylmuramyl-(pentapeptide) pyrophosphoryl-undecaprenol N-acetylglucosamine transferase (EC 2.4.1.227), encoded by murG.

Tetrahydrobiopterin
- 2-Amino-4-hydroxy-6-(erythro-1,2,3-trihydroxypropyl)dihydropteridine triphosphate <-> 6-Pyruvoyltetrahydropterin + Triphosphate in the cytosol. 6-pyruvoyl tetrahydrobiopterin synthase (EC 4.2.3.12), encoded by queD.

Selenocompound metabolism
- L-Selenomethionine + ATP + tRNA(Met) -> AMP + Pyrophosphate + Selenomethionyl-tRNA(Met) in the cytosol. Methionyl-tRNA synthetase, encoded by metS.

Chlorocyclohexane and chlorobenzene degradation
- Chloroacetic acid + H2O <-> Chloride + Glycolate + H+ in the cytosol. 2-haloalkanoic acid dehalogenase (EC 3.8.1.2), encoded by ysaA.

Aromatic Compounds Degradation, Toluene Pathway
- 2-Hydroxy-5-methyl-cis,cis-muconate <-> 2-Oxo-5-methyl-cis-muconate in the cytosol. 4-oxalocrotonate tautomerase (EC 5.3.2.-), encoded by hmtB.

poly(ribitol phosphate) wall teichoic acid biosynthesis I (B. subtilis)
- UDP-N-acetyl-D-mannosamine + N-Acetyl-D-glucosaminyldiphosphoundecaprenol <-> N-Acetyl-beta-D-mannosaminyl-1,4-N-acetyl-D- glucosaminyldiphosphoundecaprenol + UDP in the cytosol. N-acetylmannosaminyltransferase (EC 2.4.1.187), encoded by tagA.

Quinone Biosynthesis
- Isopentenyl diphosphate + all-trans-Pentaprenyl diphosphate -> all-trans-Hexaprenyl diphosphate + Pyrophosphate in the cytosol. Heptaprenyl diphosphate synthase component II (EC 2.5.1.30);Heptaprenyl diphosphate synthase component I (EC 2.5.1.30)(BSU22760), encoded by hepT and hepS.

Polycyclic aromatic hydrocarbon degradation
- 1-Hydroxy-2-naphthoate + 2 H+ + NADH + Oxygen -> CO2 + H2O + NAD+ + Naphthalene-1,2-diol in the cytosol. Salicylate hydroxylase (EC 1.14.13.1), encoded by flvM.

Other Amino Acid Metabolism
- D-Alanine + H2O + Oxygen -> H2O2 + NH3 + Pyruvate in the cytosol. Glycine oxidase ThiO (EC 1.4.3.19), encoded by thiO.

Other function
- H2O + Penicillin -> H+ + Penicilloic acid in the cytosol. Probable beta-lactamase ybxI precursor (EC 3.5.2.6);Beta-lactamase class A(BSU18800);beta-lactamase(BSU01670), encoded by penP or ybxI or amiE.
- L-2,3-Dihydrodipicolinate + NAD+ <-> Dipicolinate + H+ + NADH in the cytosol. Dipicolinate synthase subunit A (EC 4.2.1.52);Dipicolinate synthase subunit B(BSU16740), encoded by spoVFA or spoVFB.

siderophore biosynthesis
- Isochorismate -> Pyruvate + Salicylate in the cytosol. Spore photoproduct lyase (EC 4.1.99.-), encoded by splB.

Lipoic acid metabolism
- Apoprotein + Lipoyl-AMP <-> Protein N6-(lipoyl)lysine + AMP + H+ in the cytosol. Lipoate-protein ligase A, encoded by lipM.

Ascorbate and aldarate metabolism
- D-Glucarate -> 2-Dehydro-3-deoxy-D-glucarate + H2O in the cytosol. Glucarate dehydratase (EC 4.2.1.40), encoded by gudD.

fructoselysine and psicoselysine degradation
- Fructoselysine 6-phosphate + H2O <-> D-Glucose 6-phosphate + L-Lysine in the cytosol. Fructoselysine 6-phosphate deglycase (EC 3.5.-.-), encoded by frlB.

Aminoacyl-tRNA biosynthesis
- tRNA(Sec) + ATP + L-Serine -> AMP + Pyrophosphate + L-Seryl-tRNA(Sec) in the cytosol. Seryl-tRNA synthetase, encoded by serS.

Phosphonate and phosphinate metabolism
- Demethylphosphinothricin + Acetyl-CoA -> N-Acetyldemethylphosphinothricin + CoA in the cytosol. Putative phosphinothricin acetyltransferase ywnH (PPT N-acetyltransferase) (EC 2.3.1.183), encoded by ywnH.

arachidonate metabolites biosynthesis
- H2O + Leukotriene C4 <-> Leukotriene D4 + L-Glutamate in the cytosol. Gamma-glutamyltranspeptidase (EC 2.3.2.2), encoded by ggt.

Transport, ABC system
- ATP [cytosol] + Choline sulfate, extracellular [extracellular space] + H2O [cytosol] -> ADP [cytosol] + Choline sulfate [cytosol] + H+ [cytosol] + Orthophosphate [cytosol]. Choline ABC transport system, permease protein OpuBD;Choline ABC transport system, choline-binding protein OpuBC(BSU33710);Choline ABC transport system, permease protein OpuBB(BSU33720);Choline ABC transport system, ATP-binding protein OpuBA(BSU33730);Osmotically activated L-carnitine/choline ABC transporter, permease protein OpuCD(BSU33800);Osmotically activated L-carnitine/choline ABC transporter, substrate-binding protein OpuCC(BSU33810);Osmotically activated L-carnitine/choline ABC transporter, permease protein OpuCB(BSU33820);Osmotically activated L-carnitine/choline ABC transporter, ATP-binding protein OpuCA(BSU33830), encoded by (opuBD and opuBC and opuBB and opuBA) or (opuCD and opuCC and opuCB and opuCA).

Transport, Outer Membrane Porin
- Potassium, extracellular [extracellular space] <-> Potassium [cytosol]. Potassium efflux system KefA protein|Small-conductance mechanosensitive channel, encoded by mscT or mscC.
- Fe3+, extracellular [extracellular space] -> Fe3+ [cytosol]. Ferrous iron transport peroxidase EfeB;Ferrous iron transport periplasmic protein EfeO(BSU38270), encoded by efeB and efeM.

Coenzymes and prosthetic groups
- 1,4-Dihydroxy-2-naphthoate + all-trans-Heptaprenyl diphosphate + NAD+ -> 2 Demethylmenaquinone 7 + CO2 + NADH + Pyrophosphate in the cytosol. 1,4-dihydroxy-2-naphthoate octaprenyltransferase (EC 2.5.1.-), encoded by menA.
- 2 L-Cysteine + Heme <-> Heme C in the cytosol. Heme C synthase, no gene assigned.

2PG transport
- 2-Phospho-D-glycerate, extracellular [extracellular space] + H+, extracellular [extracellular space] <-> 2-Phospho-D-glycerate [cytosol] + H+ [cytosol]. D Glycerate 2 phosphate transport inout via proton symport, no gene assigned.

3PG transport
- 3-Phospho-D-glycerate, extracellular [extracellular space] + H+, extracellular [extracellular space] <-> 3-Phospho-D-glycerate [cytosol] + H+ [cytosol]. 3 Phospho D glycerate transport inout via proton symport, no gene assigned.

Putative Transporters
- D-Galactarate, extracellular [extracellular space] + H+, extracellular [extracellular space] <-> D-Galactarate [cytosol] + H+ [cytosol]. D-glucarate permease, encoded by gudP.
- D-Glucarate, extracellular [extracellular space] + H+, extracellular [extracellular space] <-> D-Glucarate [cytosol] + H+ [cytosol]. D-glucarate permease, encoded by gudP.

Transport, mitochondria
- ATP [cytosol] + H2O [cytosol] + Sodium [cytosol] -> ADP [cytosol] + H+ [cytosol] + Sodium, extracellular [extracellular space] + Orthophosphate [cytosol]. catalyses ATP-dependent electrogenic Na+ extrusion without mechanistically coupled H+ or K+ uptake (EC 3.6.3.15, 3.6.3.7), encoded by natA and natB.
- H+, extracellular [extracellular space] + Urate, extracellular [extracellular space] <-> H+ [cytosol] + Urate [cytosol]. Xanthine permease, encoded by pucJ and pucK.

DGLU transport
- D-Glutamate [cytosol] + H+ [cytosol] -> D-Glutamate, extracellular [extracellular space] + H+, extracellular [extracellular space]. D glutamate transport in via proton symport, no gene assigned.

1 2 Propanediol Catabolism
- CoA + NAD+ + Propanal <-> H+ + NADH + Propanoyl-CoA in the cytosol. Methylmalonate-semialdehyde dehydrogenase [inositol] (EC 1.2.1.27), encoded by iolA.

acetoin degradation
- Acetoin + CoA + NAD+ -> Acetaldehyde + Acetyl-CoA + H+ + NADH in the cytosol. Dihydrolipoamide dehydrogenase of acetoin dehydrogenase (EC 1.8.1.4);Acetoin dehydrogenase E1 component alpha-subunit (EC 1.2.4.-)(BSU08060);Acetoin dehydrogenase E1 component beta-subunit (EC 1.2.4.-)(BSU08070);Dihydrolipoamide acetyltransferase component (E2) of acetoin dehydrogenase complex (EC 2.3.1.-)(BSU08080), encoded by acoA and acoB and acoC and acoL.

Cell wall biosynthesis
- 45(Phosphoglyceryl)-N-Acetyl-beta-D-mannosaminyl-1,4-N-acetyl-D-glucosaminyldiphosphoundecaprenol + 45 UDP-glucose <-> 45(Glucosyl-phosphoglyceryl)-N-Acetyl-beta-D-mannosaminyl-1,4-N-acetyl-D-glucosaminyldiphosphoundecaprenol + 45 UDP in the cytosol. Poly(glycerol-phosphate) alpha-glucosyltransferase (EC 2.4.1.52), encoded by tagE.

Glycerolipid metabolism
- sn-Glycerol 3-phosphate + Palmitoyl-CoA -> 1-hexadecanoyl-sn-glycerol 3-phosphate + CoA in the cytosol. Phosphate:acyl-ACP acyltransferase PlsX;Acyl-phosphate:glycerol-3-phosphate O-acyltransferase PlsY(BSU18070) (EC 2.3.1.15), encoded by plsX and plsY.

superpathway of phospholipid biosynthesis I (bacteria)
- sn-Glycerol 3-phosphate + Stearoyl-CoA -> 1-octadecanoyl-sn-glycerol 3-phosphate + CoA in the cytosol. Phosphate:acyl-ACP acyltransferase PlsX;Acyl-phosphate:glycerol-3-phosphate O-acyltransferase PlsY(BSU18070) (EC 2.3.1.15), encoded by plsX and plsY.

ATP-driven transport
- ATP [cytosol] + Glycine, extracellular [extracellular space] + H2O [cytosol] -> ADP [cytosol] + Glycine [cytosol] + H+ [cytosol] + Orthophosphate [cytosol]. Glycine betaine ABC transport system, ATP-binding protein OpuAA (EC 3.6.3.32);Glycine betaine ABC transport system, permease protein OpuAB(BSU02990);Glycine betaine ABC transport system, glycine betaine-binding protein OpuAC(BSU03000), encoded by opuAA and opuAB and opuAC.